Glycolysis/gluconeogenesis in Streptococcus mutans TCI 145
Subsystem of AGORA2 Streptococcus mutans TCI 145, a genome-scale metabolic model of Streptococcus mutans TCI 145, version 2.01. It holds 32 reactions and 54 genes.

1. 6-phospho-beta-glucosidase, EC 3.2.1.86
   H2O + Salicin 6-phosphate → 2-(Hydroxymethyl)phenol + D-Glucose 6-phosphate  (cytosol)
   Genes: WP_002271290.1 or K7A_RS0107075 or WP_019321940.1 or WP_002266490.1 or K7A_RS0104955 or K7A_RS0104365
   MetaNetX MNXR68225

2. alpha-D-Glucose 6-phosphate ketol-isomerase, EC 5.3.1.9
   D-Glucose 6-phosphate ⇌ beta-D-glucose 6-phosphate  (cytosol)
   Genes: K7A_RS0101335 or WP_002277295.1
   MetaNetX MNXR69084

3. beta-D-Glucose 6-phosphate ketol-isomerase, EC 5.3.1.9
   beta-D-glucose 6-phosphate ⇌ D-Fructose 6-phosphate  (cytosol)
   Genes: K7A_RS0101335 or WP_002277295.1
   MetaNetX MNXR82946

4. Phosphofructokinase, EC 2.7.1.11
   ATP + D-Fructose 6-phosphate → ADP + D-Fructose 1,6-bisphosphate + H+  (cytosol)
   Genes: K7A_RS0105335
   MetaNetX MNXR102507

5. Fructose-Bisphosphate Aldolase, EC 4.1.2.13
   D-Fructose 1,6-bisphosphate ⇌ Dihydroxyacetone phosphate + Glyceraldehyde 3-phosphate  (cytosol)
   Genes: K7A_RS0100450
   Rhea 14732; KEGG R01068; MetaNetX MNXR99459

6. Triose-Phosphate Isomerase, EC 5.3.1.1
   Dihydroxyacetone phosphate ⇌ Glyceraldehyde 3-phosphate  (cytosol)
   Genes: K7A_RS0103195
   KEGG R01015; MetaNetX MNXR104918

7. glyceraldehyde-3-phosphate dehydrogenase (NADP+) irreversible
   Glyceraldehyde 3-phosphate + H2O + NADP+ → 3-Phospho-D-glycerate + 2 H+ + NADPH  (cytosol)
   Genes: K7A_RS0103050

8. Phosphoglycerate Kinase, EC 2.7.2.3
   3-Phospho-D-glycerate + ATP ⇌ 3-Phospho-D-glyceroyl phosphate + ADP  (cytosol)
   Genes: WP_002262488.1 or K7A_RS0101600
   Rhea 14804; KEGG R01512; MetaNetX MNXR102538

9. Glyceraldehyde-3-Phosphate Dehydrogenase, EC 1.2.1.12, 1.2.1.59
   Glyceraldehyde 3-phosphate + NAD+ + phosphate ⇌ 3-Phospho-D-glyceroyl phosphate + H+ + NADH  (cytosol)
   Genes: K7A_RS0101595
   Rhea 10303; KEGG R01061; MetaNetX MNXR100040

10. D-Glyceraldehyde-3-phosphate:NADP+ oxidoreductase(phosphorylating), EC 1.2.1.13, 1.2.1.59
   Glyceraldehyde 3-phosphate + NADP+ + phosphate ⇌ 3-Phospho-D-glyceroyl phosphate + H+ + NADPH  (cytosol)
   Genes: K7A_RS0109415
   MetaNetX MNXR50925

11. Phosphoglycerate Mutase, EC 5.4.2.1, 5.4.2.11, 5.4.2.12
   D-Glycerate 2-phosphate ⇌ 3-Phospho-D-glycerate  (cytosol)
   Genes: K7A_RS0102670 or WP_019321881.1 or WP_002266085.1 or WP_014677986.1
   Rhea 15904; KEGG R01518; MetaNetX MNXR102547

12. Fructose-Bisphosphatase, EC 3.1.3.11
   D-Fructose 1,6-bisphosphate + H2O → D-Fructose 6-phosphate + phosphate  (cytosol)
   Genes: K7A_RS0106575
   MetaNetX MNXR99465

13. Glucose-6-Phosphate Isomerase, EC 5.3.1.9
   D-Glucose 6-phosphate ⇌ D-Fructose 6-phosphate  (cytosol)
   Genes: WP_002277295.1 or K7A_RS0101335
   MetaNetX MNXR102535

14. Phosphoglucomutase, EC 5.4.2.2, 5.4.2.5, 5.4.2.8
   D-Glucose 1-phosphate ⇌ D-Glucose 6-phosphate  (cytosol)
   Genes: K7A_RS0104840 or I6L88_RS04035
   KEGG R08639; MetaNetX MNXR102548

15. Salicin 6 phosphate glucohydrolase, EC 3.2.1.86
   H2O + Salicin 6-phosphate → 2-(Hydroxymethyl)phenol + beta-D-glucose 6-phosphate  (cytosol)
   Genes: (K7A_RS0104955 or WP_002266490.1 or K7A_RS0104365 or WP_002271290.1 or WP_019321940.1 or K7A_RS0107075) or (WP_002271290.1 or K7A_RS0107075 or WP_019321940.1 or WP_002266490.1 or K7A_RS0104955 or K7A_RS0104365)
   MetaNetX MNXR54928

16. Arbutin 6-phosphate glucohydrolase, EC 3.2.1.86
   Arbutin 6-phosphate + H2O → D-Glucose 6-phosphate + Hydroquinone  (cytosol)
   Genes: WP_019321940.1 or K7A_RS0107075 or WP_002271290.1 or K7A_RS0104365 or K7A_RS0104955 or WP_002266490.1
   MetaNetX MNXR80352

17. Arbutin 6-phosphate glucohydrolase, EC 3.2.1.86
   Arbutin 6-phosphate + H2O → beta-D-glucose 6-phosphate + Hydroquinone  (cytosol)
   Genes: (WP_002271290.1 or K7A_RS0107075 or WP_019321940.1 or WP_002266490.1 or K7A_RS0104955 or K7A_RS0104365) or (WP_019321940.1 or K7A_RS0107075 or WP_002271290.1 or K7A_RS0104365 or WP_002266490.1 or K7A_RS0104955)
   MetaNetX MNXR79708

18. Acetyl Coenzyme A Synthetase, EC 6.2.1.1
   Acetate + ATP + CoA → Acetyl-CoA + AMP + Diphosphate  (cytosol)
   Rhea 23179; KEGG R00235; MetaNetX MNXR95413

19. pyruvate dehydrogenase (dihydrolipoamide) reversible, EC 2.3.1.12
   S-Acetyldihydrolipoamide + CoA ⇌ Acetyl-CoA + dihydrolipoamide  (cytosol)
   Genes: K7A_RS0106285 or K7A_RS0100530
   MetaNetX MNXR55828

20. pyruvate dehydrogenase (dihydrolipoamide dehydrogenase), EC 1.8.1.4
   dihydrolipoamide + NAD+ → H+ + lipoamide + NADH  (cytosol)
   Genes: K7A_RS0106300 or K7A_RS0100535
   MetaNetX MNXR55548

21. alcohol dehydrogenase (ethanol), EC 1.1.1.1, 1.1.1.71
   Ethanol + NAD+ ⇌ Acetaldehyde + H+ + NADH  (cytosol)
   Genes: (K7A_RS0108265 or K7A_RS0100610) or (K7A_RS0108265 or K7A_RS0100610)
   Rhea 25293; KEGG R00754; MetaNetX MNXR95725

22. 6-phospho-beta-glucosidase, EC 3.2.1.86
   6-Phospho-beta-D-glucosyl-(1,4)-D-glucose + H2O → D-Glucose 6-phosphate + D-glucose  (cytosol)
   Genes: (WP_002271290.1 or WP_019321940.1 or K7A_RS0107075 or WP_002266490.1 or K7A_RS0104955 or K7A_RS0104365) or (K7A_RS0104365 or WP_002266490.1 or K7A_RS0104955 or WP_019321940.1 or K7A_RS0107075 or WP_002271290.1)
   MetaNetX MNXR93692

23. aldose 1-epimerase (glucose), reversible, EC 5.1.3.3
   beta D-glucose ⇌ D-glucose  (cytosol)
   Genes: WP_002274127.1 or K7A_RS0107875 or I6L88_RS00900
   MetaNetX MNXR93728

24. Hexokinase (D-Glucose:ATP), EC 2.7.1.1, 2.7.1.2
   ATP + D-glucose → ADP + D-Glucose 6-phosphate + H+  (cytosol)
   Genes: WP_002262061.1 or K7A_RS0102435
   Rhea 17828; KEGG R00299; MetaNetX MNXR100612

25. Enolase, EC 4.2.1.11
   D-Glycerate 2-phosphate ⇌ H2O + Phosphoenolpyruvate  (cytosol)
   Genes: K7A_RS0105595 or WP_002289746.1
   Rhea 10167; KEGG R00658; MetaNetX MNXR97932

26. Pyruvate Kinase, EC 2.7.1.40
   ADP + H+ + Phosphoenolpyruvate → ATP + Pyruvate  (cytosol)
   Genes: pyk or K7A_RS0105330
   Rhea 18160; KEGG R00200; MetaNetX MNXR103371

27. L-Lactate Dehydrogenase, EC 1.1.1.27
   L-lactate + NAD+ ⇌ H+ + NADH + Pyruvate  (cytosol)
   Genes: (WP_019321942.1 or K7A_RS0105010) or (WP_019321942.1 or K7A_RS0105010)
   Rhea 23447; KEGG R00703; MetaNetX MNXR101040

28. fructose-1-phosphate kinase, EC 2.7.1.56
   ATP + D-Fructose 1-phosphate → ADP + D-Fructose 1,6-bisphosphate + H+  (cytosol)
   Genes: ((lacC or K7A_RS0106615 or K7A_RS0100460) and (K7A_RS0103885 or K7A_RS0100460 or WP_019321127.1 or pfkB)) or (WP_019319660.1 or K7A_RS0103960)
   MetaNetX MNXR2301

29. glucose-1-phosphate adenylyltransferase, EC 2.7.7.27
   ATP + D-Glucose 1-phosphate + H+ → ADP alpha-D-glucoside(2-) + Diphosphate  (cytosol)
   Genes: (K7A_RS0106820 or I6L88_RS02030) and K7A_RS0106815
   MetaNetX MNXR33815

30. ATPD-glucose 6-phosphotransferase, EC 2.7.1.1
   ATP + beta D-glucose → ADP + beta-D-glucose 6-phosphate + H+  (cytosol)
   Genes: K7A_RS0102435 or WP_002262061.1
   MetaNetX MNXR5673

31. Phosphoenolpyruvate Carboxykinase (GTP), EC 4.1.1.32
   GTP + Oxaloacetate → CO2 + GDP + Phosphoenolpyruvate  (cytosol)
   Genes: WP_002264265.1 or K7A_RS0104830
   MetaNetX MNXR69652

32. Phosphofructokinase, EC 2.7.1.11
   ATP + D-Tagatose 6-phosphate → ADP + H+ + D-Tagatose 1,6-biphosphate  (cytosol)
   Genes: ((K7A_RS0103885 or K7A_RS0100460 or WP_019321127.1 or pfkB) and (lacC or K7A_RS0106615 or K7A_RS0100460)) or K7A_RS0105335 or WP_002263586.1 or (K7A_RS0103960 or WP_019319660.1)
   MetaNetX MNXR4173